2702.147 (emmamglass/bacterialvaginosis_interactions): Glycerolipid metabolism
Organism: Gardnerella vaginalis
5 reactions and 7 genes.
The model file names no subsystems; reactions are grouped by the subsystem or pathway that their identifiers have in BiGG, VMH, KEGG or MetaCyc, so a group may be only a fragment of its pathway.
The model names genes by KEGG entries, such as ccn:H924_12100. These are probably homologs, not this organism's own genes.

1. Acyl-Coa:1,2-Diacyl-Sn-Glycerol O-Acyltransferase (rxn06145_c), EC 2.3.1.20
   Triglyceride + CoA <-> 1,2-Diacyl-sn-glycerol + Acyl-CoA  (cytosol)
   Genes: ccn:H924_12100

2. ATP:1,2-diacylglycerol 3-phosphotransferase (rxn06139_c), EC 2.7.1.107
   ATP + 1,2-Diacyl-sn-glycerol <-> ADP + H+ + 1,2-diacyl-sn-glycerol 3-phosphate  (cytosol)
   Genes: apr:Apre_0330 or bado:BBMN23_0398

3. UDPglucose:1,2-diacylglycerol 3-D-glucosyltransferase (rxn06219_c), EC 2.4.1.157, 2.4.1.336
   UDP-glucose + 1,2-Diacyl-sn-glycerol <-> Glcbeta1->3acyl2Gro + UDP  (cytosol)
   Genes: gva:HMPREF0424_1138

4. Phosphatidylglycerol:Membrane-Derived-Oligosaccharide-D-Glucose Glycerophosphotransferase (rxn06850_c), EC 2.7.8.20
   Phosphatidylglycerol + Diglucosyl-diacylglycerol <-> Glycerophosphoglycoglycerolipid + 1,2-Diacyl-sn-glycerol  (cytosol)
   Genes: ctc:CTC_01943

5. Sn-Glycerol-3-Phosphate Phosphohydrolase (rxn00610_c), EC 3.1.3.21
   Glycerol-3-phosphate + H2O -> Glycerol + Phosphate  (cytosol)
   Genes: gom:D7316_01316 or gva:HMPREF0424_0678

Genes: ccn:H924_12100, gom:D7316_01316, gva:HMPREF0424_0678, apr:Apre_0330, bado:BBMN23_0398, gva:HMPREF0424_1138, ctc:CTC_01943